A KEGG organism pathway
Organism: Massilia sp. NR 4-1 (Prokaryotes > Bacteria > Betaproteobacteria > Massilia)
The steps and any description are KEGG's general ones. This genome's genes are matched to them by orthology.

[Reaction sequence 1]
1) L-Methionine => S-Adenosyl-L-methionine. Orthophosphate + Diphosphate + S-Adenosyl-L-methionine <=> ATP + L-Methionine + H2O (R00177, EC 2.5.1.6). Catalysed by S-adenosylmethionine synthetase: ACZ75_17410.
2) S-Adenosyl-L-methionine => S-Adenosyl-L-homocysteine. S-Adenosyl-L-methionine + DNA cytosine <=> S-Adenosyl-L-homocysteine + 5-Methylcytosine in DNA (R04858, EC 2.1.1.37). Catalysed by DNA (cytosine-5)-methyltransferase 1: ACZ75_20570.
3) S-Adenosyl-L-homocysteine => L-Homocysteine. S-Adenosyl-L-homocysteine + H2O <=> Adenosine + L-Homocysteine (R00192, EC 3.13.2.1). Catalysed by adenosylhomocysteinase: ACZ75_17405.
4) L-Serine + L-Homocysteine => L-Cystathionine. L-Serine + L-Homocysteine <=> L-Cystathionine + H2O (R01290, EC 4.2.1.22). Catalysed by cystathionine beta-synthase: ACZ75_07820, ACZ75_23675.

[Reaction sequence 2]
1) L-Serine <=> O-Acetyl-L-serine. L-Serine + Acetyl-CoA <=> O-Acetyl-L-serine + CoA (R00586, EC 2.3.1.30). Catalysed by serine O-acetyltransferase: ACZ75_02705, ACZ75_09020.
2) O-Acetyl-L-serine + Hydrogen sulfide => L-Cysteine. O-Acetyl-L-serine + Hydrogen sulfide <=> L-Cysteine + Acetate (R00897, EC 2.5.1.47). Catalysed by cysteine synthase: ACZ75_22170.

[Reaction sequence 3 (genes listed for only part of it)]
1) L-Aspartate => 4-Phospho-L-aspartate. ATP + L-Aspartate <=> ADP + 4-Phospho-L-aspartate (R00480, EC 2.7.2.4). Catalysed by aspartate kinase: ACZ75_08815.
2) 4-Phospho-L-aspartate => L-Aspartate 4-semialdehyde. L-Aspartate 4-semialdehyde + Orthophosphate + NADP+ <=> 4-Phospho-L-aspartate + NADPH + H+ (R02291, EC 1.2.1.11). Catalysed by aspartate-semialdehyde dehydrogenase: ACZ75_26010.
3) L-Aspartate 4-semialdehyde <=> L-Homoserine. L-Homoserine + NAD+ <=> L-Aspartate 4-semialdehyde + NADH + H+ (R01773, EC 1.1.1.3). Catalysed by homoserine dehydrogenase: ACZ75_26265. Alternatively: L-Homoserine + NADP+ <=> L-Aspartate 4-semialdehyde + NADPH + H+ (R01775, EC 1.1.1.3). Catalysed by homoserine dehydrogenase: ACZ75_26265.
4) L-Homoserine <=> O-Succinyl-L-homoserine. Succinyl-CoA + L-Homoserine <=> CoA + O-Succinyl-L-homoserine (R01777, EC 2.3.1.46). Catalysed by homoserine O-acetyltransferase/O-succinyltransferase: metX (ACZ75_15070).
5) O-Succinyl-L-homoserine => L-Cystathionine. Reaction R03260. No gene is listed for this step.
6) From the product of step 3: L-Homoserine => O-Phospho-L-homoserine. Reaction R01771. No gene is listed for this step.
7) O-Phospho-L-homoserine => L-Cystathionine. Reaction R13363. No gene is listed for this step.
8) L-Cystathionine => L-Homocysteine. L-Cystathionine + H2O <=> L-Homocysteine + Ammonia + Pyruvate (R01286, EC 4.4.1.13). Catalysed by cysteine-S-conjugate beta-lyase: ACZ75_07445.
9) L-Homocysteine => L-Methionine. 5-Methyltetrahydrofolate + L-Homocysteine <=> Tetrahydrofolate + L-Methionine (R00946, EC 2.1.1.13). Catalysed by 5-methyltetrahydrofolate--homocysteine methyltransferase: ACZ75_14895. Alternatively: 5-Methyltetrahydropteroyltri-L-glutamate + L-Homocysteine <=> Tetrahydropteroyltri-L-glutamate + L-Methionine (R04405, EC 2.1.1.14). Catalysed by 5-methyltetrahydropteroyltriglutamate--homocysteine methyltransferase: ACZ75_18505.

[Further reactions]
  S-Adenosyl-L-methionine => S-Adenosylmethioninamine. S-Adenosyl-L-methionine + H+ <=> S-Adenosylmethioninamine + CO2 (R00178, EC 4.1.1.50). Catalysed by S-adenosylmethionine decarboxylase: ACZ75_18870.
  S-Adenosylmethioninamine => 5'-Methylthioadenosine. S-Adenosylmethioninamine + Putrescine <=> 5'-Methylthioadenosine + Spermidine (R01920, EC 2.5.1.16). Catalysed by spermidine synthase: ACZ75_18850, ACZ75_09580.
  5'-Methylthioadenosine => 5-Methylthio-D-ribose. 5'-Methylthioadenosine + H2O <=> Adenine + 5-Methylthio-D-ribose (R01401, EC 3.2.2.9). Catalysed by adenosylhomocysteine nucleosidase: ACZ75_19005.
  5'-Methylthioadenosine => S-Methyl-5-thio-D-ribose 1-phosphate. 5'-Methylthioadenosine + Orthophosphate <=> Adenine + S-Methyl-5-thio-D-ribose 1-phosphate (R01402, EC 2.4.2.28). Catalysed by purine-nucleoside/S-methyl-5'-thioadenosine phosphorylase / adenosine deaminase: ACZ75_07470.
  4-Methylthio-2-oxobutanoic acid => L-Methionine. 4-Methylthio-2-oxobutanoic acid + L-Glutamate <=> L-Methionine + 2-Oxoglutarate (R07396, EC 2.6.1.57). Catalysed by aromatic-amino-acid transaminase: ACZ75_26860.
  S-Adenosyl-L-homocysteine => S-Ribosyl-L-homocysteine. S-Adenosyl-L-homocysteine + H2O <=> S-Ribosyl-L-homocysteine + Adenine (R00194, EC 3.2.2.9). Catalysed by adenosylhomocysteine nucleosidase: ACZ75_19005.
  L-Cystathionine <=> L-Cysteine. L-Cystathionine + H2O <=> L-Cysteine + Ammonia + 2-Oxobutanoate (R01001, EC 4.4.1.1). Catalysed by cystathionine gamma-lyase: ACZ75_07825.
  Methanethiol => L-Methionine. O-Acetyl-L-homoserine + Methanethiol <=> L-Methionine + Acetate (R00651, EC 2.5.1.49). Catalysed by O-acetylhomoserine (thiol)-lyase: ACZ75_06985, ACZ75_26075.
  L-Homoserine => O-Acetyl-L-homoserine. Acetyl-CoA + L-Homoserine <=> CoA + O-Acetyl-L-homoserine (R01776, EC 2.3.1.31). Catalysed by homoserine O-acetyltransferase/O-succinyltransferase: metX.
  O-Acetyl-L-homoserine => L-Homocysteine. O-Acetyl-L-homoserine + Hydrogen sulfide <=> L-Homocysteine + Acetate (R01287, EC 2.5.1.49). Catalysed by O-acetylhomoserine (thiol)-lyase: ACZ75_06985, ACZ75_26075.
  O-Acetyl-L-homoserine => L-Homocysteine. O-Acetyl-L-homoserine + Thiosulfate + Thioredoxin + H+ <=> L-Homocysteine + Sulfite + Thioredoxin disulfide + Acetate (R02026). Catalysed by O-acetylhomoserine (thiol)-lyase: ACZ75_06985, ACZ75_26075.
  2-Oxobutanoate <=> (S)-2-Aminobutanoate. (S)-2-Aminobutanoate + 2-Oxoglutarate <=> 2-Oxobutanoate + L-Glutamate (R10991, EC 2.6.1.42). Catalysed by branched-chain amino acid aminotransferase: ACZ75_10270.
  (S)-2-Aminobutanoate => gamma-L-Glutamyl-L-2-aminobutyrate. ATP + L-Glutamate + (S)-2-Aminobutanoate <=> ADP + Orthophosphate + gamma-L-Glutamyl-L-2-aminobutyrate (R10993, EC 6.3.2.2). Catalysed by glutamate---cysteine ligase: ACZ75_15095, ACZ75_18570.
  gamma-L-Glutamyl-L-2-aminobutyrate => Ophthalmate. ATP + gamma-L-Glutamyl-L-2-aminobutyrate + Glycine <=> ADP + Orthophosphate + Ophthalmate (R10994, EC 6.3.2.3). Catalysed by glutathione synthase: ACZ75_15090.
  L-Cysteine <=> Pyruvate. L-Cysteine + H2O <=> Hydrogen sulfide + Pyruvate + Ammonia (R00782, EC 4.4.1.1, 4.4.1.13). Catalysed by cystathionine gamma-lyase: ACZ75_07825; cysteine-S-conjugate beta-lyase: ACZ75_07445.
  3-Sulfino-L-alanine => 3-Sulfinylpyruvate. 3-Sulfino-L-alanine + 2-Oxoglutarate <=> 3-Sulfinylpyruvate + L-Glutamate (R02619, EC 2.6.1.1). Catalysed by aspartate aminotransferase: ACZ75_08525.
  Mercaptopyruvate => Pyruvate. Mercaptopyruvate + Thioredoxin <=> Hydrogen sulfide + Pyruvate + Thioredoxin disulfide (R03105, EC 2.8.1.2). Catalysed by thiosulfate/3-mercaptopyruvate sulfurtransferase: ACZ75_14575.
  L-Cysteine <=> Mercaptopyruvate. L-Cysteine + 2-Oxoglutarate <=> Mercaptopyruvate + Glutamate (R00896, EC 2.6.1.1). Catalysed by aspartate aminotransferase: ACZ75_08525.
  L-Cysteate <=> 3-Sulfopyruvate. L-Cysteate + 2-Oxoglutarate <=> 3-Sulfopyruvate + L-Glutamate (R02433, EC 2.6.1.1). Catalysed by aspartate aminotransferase: ACZ75_08525.
  L-Cystine => Thiocysteine. L-Cystine + H2O <=> Pyruvate + Ammonia + Thiocysteine (R02408, EC 4.4.1.1, 4.4.1.13). Catalysed by cystathionine gamma-lyase: ACZ75_07825; cysteine-S-conjugate beta-lyase: ACZ75_07445.
  L-Serine => Dehydroalanine. L-Serine <=> Dehydroalanine + H2O (R00590, EC 4.3.1.17). Catalysed by L-serine dehydratase: ACZ75_06210.
  O-Phospho-L-serine <=> 3-Phosphonooxypyruvate. O-Phospho-L-serine + 2-Oxoglutarate <=> 3-Phosphonooxypyruvate + L-Glutamate (R04173, EC 2.6.1.52). Catalysed by phosphoserine aminotransferase: ACZ75_12095.
  3-Phosphonooxypyruvate <=> 3-Phospho-D-glycerate. 3-Phospho-D-glycerate + NAD+ <=> 3-Phosphonooxypyruvate + NADH + H+ (R01513, EC 1.1.1.95). Catalysed by D-3-phosphoglycerate dehydrogenase / 2-oxoglutarate reductase: ACZ75_20140.
  O-Phospho-L-serine => L-Cysteine. O-Phospho-L-serine + Hydrogen sulfide <=> L-Cysteine + Orthophosphate (R07274, EC 2.5.1.47). Catalysed by cysteine synthase: ACZ75_22170.
  O-Acetyl-L-serine => S-Sulfo-L-cysteine. O-Acetyl-L-serine + Thiosulfate <=> S-Sulfo-L-cysteine + Acetate (R03132, EC 2.5.1.144). Catalysed by S-sulfo-L-cysteine synthase (O-acetyl-L-serine-dependent): ACZ75_12025.
  L-Methionine S-oxide => L-Methionine. L-Methionine + Thioredoxin disulfide + H2O <=> L-Methionine S-oxide + Thioredoxin (R02025, EC 1.8.4.14). Catalysed by L-methionine (R)-S-oxide reductase: ACZ75_18060.
  (2R)-3-Sulfolactate <=> 3-Sulfopyruvate. (2R)-3-Sulfolactate + NAD+ <=> 3-Sulfopyruvate + NADH + H+ (R07136, EC 1.1.1.37). Catalysed by malate dehydrogenase: ACZ75_26580.

This pathway is Cysteine and methionine metabolism - Massilia sp. NR 4-1.
KEGG pathway mnr00270
Class: Metabolism > Amino acid metabolism

[Modules complete in this genome]
  Cysteine biosynthesis, serine => cysteine (M00021)
  Methionine degradation (M00035)
  Cysteine biosynthesis, homocysteine + serine => cysteine (M00338)
